AGORA2 Streptococcus pneumoniae GA60190: Alanine and aspartate metabolism
Organism: Streptococcus pneumoniae GA60190
9 reactions and 12 genes.

- L-alanine + H2O + NAD+ → H+ + NADH + Ammonium + Pyruvate in the cytosol. L-alanine dehydrogenase (EC 1.4.1.1), encoded by 1105120.3.912.peg or 1105120.3.913.peg or 1105120.3.914.peg.
- L-alanine ⇌ D-alanine in the cytosol. Alanine Racemase (EC 5.1.1.1), encoded by 1105120.3.1599.peg.
- 2 D-alanine + ATP → ADP + D-Alanyl-D-alanine + H+ + phosphate in the cytosol. D-alanine--D-alanine ligase (EC 6.3.2.4), no gene assigned.
- N(omega)-(L-Arginino)succinate ⇌ L-arginine + Fumarate in the cytosol. Argininosuccinate Lyase (EC 4.3.2.1), encoded by 1105120.3.112_26.peg or 1105120.3.54_25.peg.
- L-aspartate + ATP + L-citrulline → AMP + N(omega)-(L-Arginino)succinate + H+ + Diphosphate in the cytosol. Argininosuccinate Synthase (EC 6.3.4.5), encoded by 1105120.3.111_23.peg.
- L-aspartate + ATP + L-glutamine + H2O → AMP + L-asparagine + L-glutamate + H+ + Diphosphate in the cytosol. Asparagine Synthase (Glutamine-Hydrolysing) (EC 6.3.5.4), encoded by 1105120.3.139_11.peg or 1105120.3.771_11.peg.
- L-asparagine + H2O → L-aspartate + Ammonium in the cytosol. L-Asparagine Amidohydrolase / Cyanoamino Acid Metabolism / Nitrogen Metabolism Ec:3.5.1.1 Ec:3.5.1.38, encoded by 1105120.3.1912_15.peg.
- L-aspartate + ATP + Ammonium → AMP + L-asparagine + H+ + Diphosphate in the cytosol. asparagine synthetase (EC 6.3.1.1), encoded by 1105120.3.1882.peg.
- 2-Oxoglutarate + L-aspartate ⇌ L-glutamate + Oxaloacetate in the cytosol. Aspartate Transaminase (EC 2.6.1.1), encoded by 1105120.3.1459.peg.

Genes: 1105120.3.912.peg, 1105120.3.913.peg, 1105120.3.914.peg, 1105120.3.1599.peg, 1105120.3.112_26.peg, 1105120.3.54_25.peg, 1105120.3.111_23.peg, 1105120.3.139_11.peg, 1105120.3.771_11.peg, 1105120.3.1882.peg, 1105120.3.1459.peg, 1105120.3.1912_15.peg